Taurine and hypotaurine metabolism in Koribacter versatilis (strain Ellin345)
Subsystem of Path2Models BMID000000140739, a genome-scale metabolic model of Koribacter versatilis (strain Ellin345). It holds 6 reactions and 11 genes.
The model assigns no subsystems; reactions are grouped by the KEGG pathway of their KEGG reaction, so a group may be only a fragment of its pathway. Arrows are two-way because the pipeline did not curate directions.

- H2O + NAD(+) + L-glutamate <-> H(+) + NADH(2-) + NH4(+) + 2-oxoglutarate in the intracellular. L-glutamate:NAD+ oxidoreductase (deaminating) (EC 1.4.1.2, 1.4.1.3, 1.4.1.4), encoded by Acid345_4115 or Acid345_0942 or Acid345_2796 or Acid345_3679 or Acid345_3680.
- H2O + L-alanine zwitterion + NAD(+) <-> H(+) + NADH(2-) + NH4(+) + pyruvate in the intracellular. L-Alanine:NAD+ oxidoreductase (deaminating) (EC 1.4.1.1), encoded by Acid345_1458.
- H(+) + 3-sulfino-L-alanine <-> dioxygen + L-cysteine zwitterion in the intracellular. L-Cysteine:oxygen oxidoreductase (EC 1.13.11.20), encoded by Acid345_2687 or MetaCyc_GHL8_2709_MONOMER.
- taurine + (5-L-Glutamyl)-peptide <-> a peptide + 5-Glutamyl-taurine in the intracellular. (5-L-glutamyl)-peptide:taurine 5-glutamyltransferase (EC 2.3.2.2), encoded by Acid345_1464 or Acid345_3078 or Acid345_4599.
- acetyl phosphate(2-) + ADP <-> acetate + ATP in the intracellular. ATP:acetate phosphotransferase (EC 2.7.2.1, 2.7.2.15), no gene assigned.
- CoA + acetyl phosphate(2-) <-> acetyl-CoA(4-) + phosphate in the intracellular. acetyl-CoA:phosphate acetyltransferase (EC 2.3.1.8), no gene assigned.